AGORA2 Staphylococcus aureus M1578: Fructose and mannose metabolism
Organism: Staphylococcus aureus M1578
6 reactions and 6 genes.

1. D-Fructose 1-Phosphate D-Glyceraldehyde-3-Phosphate-Lyase (FBA2), EC 4.1.2.13
   D-Fructose 1-phosphate ⇌ Dihydroxyacetone phosphate + D-Glyceraldehyde  (cytosol)
   Genes: UES_RS14375

2. Hexokinase (D-Mannose:ATP) (HEX4), EC 2.7.1.1, 2.7.1.7
   ATP + D-Mannose → ADP + H+ + D-Mannose 6-phosphate  (cytosol)

3. Mannose-6-Phosphate Isomerase (MAN6PI), EC 5.3.1.8
   D-Mannose 6-phosphate ⇌ D-Fructose 6-phosphate  (cytosol)
   Genes: UES_RS16915 or UES_RS14465

4. mannitol-1-phosphate 5-dehydrogenase (M1PD), EC 1.1.1.17
   D-Mannitol 1-phosphate + NAD+ ⇌ D-Fructose 6-phosphate + H+ + NADH  (cytosol)
   Genes: UES_RS14520

5. Phosphomannomutase (PMANM), EC 5.4.2.8
   D-Mannose 1-phosphate ⇌ D-Mannose 6-phosphate  (cytosol)
   Genes: UES_RS16165

6. Hexokinase (D-Fructose:ATP) (HEX7), EC 2.7.1.1, 2.7.1.4
   ATP + D-Fructose → ADP + D-Fructose 6-phosphate + H+  (cytosol)
   Genes: UES_RS13935

Genes: UES_RS14375, UES_RS13935, UES_RS14520, UES_RS16915, UES_RS14465, UES_RS16165